One subsystem of Escherichia coli str. K-12 substr. MG1655 (brsynth/rpExtractSink), a genome-scale metabolic model of Escherichia coli K-12: 13 reactions and 12 genes.
The model file names no subsystems; reactions are grouped by the subsystem or pathway that their identifiers have in BiGG, VMH, KEGG or MetaCyc, so a group may be only a fragment of its pathway.

reaction | equation | compartment | EC | gene rule | PMID
R1D4F4F2 | H(+) + NADPH + Glu-tRNA(Glu) -> (S)-4-amino-5-oxopentanoate + NADP(+) + tRNA(Glu) | cytoplasm | 1.2.1.70 | HEM1_ECOLI | -
R8B9B0F03 | (S)-4-amino-5-oxopentanoate <-> 5-aminolevulinate | cytoplasm | 5.4.3.8 | GSA_ECOLI | -
RBC32739D | 2 5-aminolevulinate -> H(+) + 2 H2O + porphobilinogen | cytoplasm | 4.2.1.24 | HEM2_ECOLI | -
R1F7067FD | H2O + 4 porphobilinogen -> 4 NH4(+) + preuroporphyrinogen(8-) | cytoplasm | 2.5.1.61, 4.3.1.8 | HEM3_ECOLI | -
R40D1D1F | preuroporphyrinogen(8-) -> H2O + uroporphyrinogen III | cytoplasm | 4.2.1.75 | HEM4_ECOLI | -
R4799A1CC | 4 H(+) + uroporphyrinogen III -> 4 CO2 + coproporphyrinogen III | cytoplasm | 4.1.1.37 | DCUP_ECOLI | -
R8C29940F | 2 S-adenosyl-L-methionine + coproporphyrinogen III -> 2 CO2 + 2 5'-deoxyadenosine + protoporphyrinogen IX + 2 L-methionine | cytoplasm | 1.3.98.3, 1.3.99.22 | HEMN_ECOLI | -
R585D4905 | 2 protoporphyrinogen IX + 3 O2 -> 6 H2O + 2 protoporphyrin IX | cytoplasm | 1.3.3.4 | HEMG_ECOLI | -
RE7CA1416 | 2 H(+) + O2 + coproporphyrinogen III -> 2 CO2 + 2 H2O + protoporphyrinogen IX | cytoplasm | 1.3.3.3 | HEM6_ECOLI | -
RC2158FA0 | 2 S-adenosyl-L-methionine + uroporphyrinogen III -> H(+) + 2 S-adenosyl-L-homocysteine + precorrin-2 | cytoplasm | 2.1.1.107 | CYSG_ECOLI or HEMX_ECOLI | -
RC5502FE5 | precorrin-2 + NAD(+) -> 2 H(+) + NADH + sirohydrochlorin | cytoplasm | 1.3.1.76 | CYSG_ECOLI | -
RA52020E4 | Fe(2+) + sirohydrochlorin -> 2 H(+) + siroheme | cytoplasm | 4.99.1.4 | CYSG_ECOLI | -
RB9D38C7E | ATP + L-glutamate + tRNA(Glu) -> diphosphate + AMP + Glu-tRNA(Glu) | cytoplasm | 6.1.1.17, 6.1.1.24 | SYE_ECOLI | -

Genes: HEM1_ECOLI, HEM3_ECOLI, HEM4_ECOLI, DCUP_ECOLI, HEMG_ECOLI, GSA_ECOLI, HEMN_ECOLI, CYSG_ECOLI, SYE_ECOLI, HEM2_ECOLI, HEMX_ECOLI, HEM6_ECOLI

Subsystem: seed:Heme and Siroheme Biosynthesis/Glutamate to Aminolevulinate